A KEGG organism pathway
Organism: Paenibacillus mucilaginosus K02 (Prokaryotes > Bacteria > Bacilli > Paenibacillus)
Projected from a reference pathway through KEGG orthologs, so not all of it need apply to this organism.

## Reactions
- L-Methionine => S-Adenosyl-L-methionine. Orthophosphate + Diphosphate + S-Adenosyl-L-methionine <=> ATP + L-Methionine + H2O (R00177, EC 2.5.1.6). Catalysed by S-adenosylmethionine synthetase: B2K_00435.
- cis-beta-D-Glucosyl-2-hydroxycinnamate => cis-2-Hydroxycinnamate. cis-beta-D-Glucosyl-2-hydroxycinnamate + H2O <=> cis-2-Hydroxycinnamate + D-Glucose (R04998, EC 3.2.1.21). Catalysed by beta-glucosidase: B2K_06930, B2K_08650, B2K_08665, B2K_10975, B2K_19070, B2K_39940; beta-glucosidase: B2K_18385, B2K_05365.
- 3-Dehydroshikimate => 3,5-Dehydroshikimate. 3-Dehydroshikimate + NADP+ <=> 3,5-Dehydroshikimate + NADPH + H+ (R12885, EC 1.1.1.25). Catalysed by shikimate dehydrogenase: B2K_28650.

The pathway described above: Biosynthesis of various plant secondary metabolites - Paenibacillus mucilaginosus K02
KEGG pathway pmw00999
Class: Metabolism > Biosynthesis of other secondary metabolites
